creinhardtii_no_underscores (svooss/iSO1949_N_oceanica-GEM): Starch and sucrose metabolism
Organism: Chlamydomonas reinhardtii
15 reactions and 22 genes.

1. ATP:D-fructose 6-phosphotransferase, chloroplast (ABFPTh), EC 2.7.1.1, 2.7.1.4
   ATP + beta-D-fructose -> ADP + beta-D-Fructose 6-phosphate + H+  (chloroplast)
   Genes: Cre01.g032700.t1.2 or Cre13.g561850.t1.1 or Cre02.g117500.t1.2

2. UDPglucose:D-glucose-6-phosphate 1-alpha-D-glucosyltransferase, nucleus (UG6PGTn), EC 2.4.1.15
   UDP-glucose + alpha-D-glucose 6 phosphate -> UDP + alpha,alpha'-Trehalose 6-phosphate + H+  (nucleus)
   Genes: Cre06.g278221.t1.1 or Cre16.g686200.t1.1 or Cre16.g662350.t1.1

3. UTP---glucose-1-phosphate uridylyltransferase (UG1PUT)
   UTP + D-Glucose 1-phosphate + H+ -> Diphosphate + UDP-glucose  (cytosol)
   Genes: Cre04.g229700.t1.2

4. UDP-glucose:D-fructose-6-phosphate 2-alpha-D-glucosyltransferase (UFAGT), EC 2.4.1.14
   UDP-glucose + beta-D-Fructose 6-phosphate -> UDP + sucrose-6-phosphate + H+  (cytosol)
   Genes: Cre12.g524000.t1.2

5. beta-fructofuranosidase (BFFS), EC 3.2.1.26
   sucrose-6-phosphate + H2O -> beta-D-fructose + alpha-D-glucose 6 phosphate  (cytosol)
   Genes: Cre12.g488000.t1.2 or Cre12.g488050.t1.2 or Cre12.g507051.t1.1

6. ATP:D-fructose 6-phosphotransferase (ABFPT), EC 2.7.1.1, 2.7.1.4
   ATP + beta-D-fructose -> ADP + beta-D-Fructose 6-phosphate + H+  (cytosol)
   Genes: Cre01.g032700.t1.2 or Cre13.g561850.t1.1 or Cre02.g117500.t1.2

7. UDPglucose:D-glucose-6-phosphate 1-alpha-D-glucosyltransferase (UG6PGT), EC 2.4.1.15
   UDP-glucose + alpha-D-glucose 6 phosphate -> UDP + alpha,alpha'-Trehalose 6-phosphate + H+  (cytosol)
   Genes: Cre06.g278221.t1.1 or Cre16.g686200.t1.1 or Cre16.g662350.t1.1

8. trehalose-phosphatase (THP)
   alpha,alpha'-Trehalose 6-phosphate + H2O -> Trehalose + Phosphate  (cytosol)
   Genes: Cre12.g497750.t1.2 or Cre06.g278221.t1.1 or Cre16.g662350.t1.1

9. alpha,alpha-trehalase (glc-A) (AATHA), EC 3.2.1.20, 3.2.1.28
   Trehalose + H2O -> 2 alpha-D-glucose  (cytosol)
   Genes: Cre03.g195600.t1.2

10. alpha,alpha-trehalase (glc-B) (AATHB), EC 3.2.1.28
   Trehalose + H2O -> 2 beta-D-glucose  (cytosol)
   Genes: Cre03.g195600.t1.2

11. sucrose-phosphate phosphatase (SPP), EC 3.1.3.24
   sucrose-6-phosphate + H2O -> Sucrose + Phosphate  (cytosol)
   Genes: Cre06.g283400.t1.2 or Cre36.g759647.t1.1 or Cre07.g348200.t1.1

12. sucrose alpha-glucohydrolase (SAGH), EC 3.2.1.20, 3.2.1.26, 3.2.1.48
   Sucrose + H2O -> beta-D-fructose + alpha-D-glucose  (cytosol)
   Genes: Cre12.g488000.t1.2 or Cre03.g194700.t1.1 or Cre12.g488050.t1.2 or Cre12.g507051.t1.1

13. UDP-glucose 6-dehydrogenase (UGDH)
   UDP-glucose + H2O + 2 Nicotinamide adenine dinucleotide -> UDP-D-glucuronate + 2 Nicotinamide adenine dinucleotide - reduced + 3 H+  (cytosol)
   Genes: Cre07.g357200.t1.2 or Cre12.g532450.t1.2 or Cre06.g278185.t1.1

14. UDP-glucuronate 4-epimerase (UGE), EC 5.1.3.6
   UDP-D-glucuronate <-> UDP-D-galacturonate  (cytosol)
   Genes: Cre06.g278143.t1.1

15. UDP-glucuronate decarboxylase (UGDC)
   UDP-D-glucuronate + H+ -> UDP-D-xylose + CO2  (cytosol)
   Genes: Cre03.g169400.t1.2

Genes: Cre06.g278143.t1.1, Cre03.g195600.t1.2, Cre01.g032700.t1.2, Cre13.g561850.t1.1, Cre02.g117500.t1.2, Cre12.g488000.t1.2, Cre12.g488050.t1.2, Cre12.g507051.t1.1, Cre03.g194700.t1.1, Cre06.g283400.t1.2, Cre36.g759647.t1.1, Cre07.g348200.t1.1, Cre12.g497750.t1.2, Cre06.g278221.t1.1, Cre16.g662350.t1.1, Cre12.g524000.t1.2, Cre16.g686200.t1.1, Cre03.g169400.t1.2, Cre07.g357200.t1.2, Cre12.g532450.t1.2, Cre06.g278185.t1.1, Cre04.g229700.t1.2